Intracellular demand in Acinetobacter baumannii strain 1400867.3
Subsystem of iCN718 strain model 1400867.3, a genome-scale metabolic model of Acinetobacter baumannii strain 1400867.3. It holds 8 reactions.

Boundary reactions, cytosol, leaves the system: L-Methionine; protein; RNA c; Cav c; Phospholipid c; Lipids c; Lps c; Biomass: total.